# Biosynthesis of secondary metabolites - Verrucomicrobia bacterium IMCC26134 (part 1 of 2)
KEGG pathway vba01110
Organism: Verrucomicrobia bacterium IMCC26134 (Prokaryotes > Bacteria > Verrucomicrobiota > unclassified Verrucomicrobia)
The steps and any description are KEGG's general ones. This genome's genes are matched to them by orthology.
Class: Pathway map

## Heme biosynthesis, plants and bacteria, glutamate => heme (module M00121, complete in this genome)
Step 1: L-Glutamate <=> L-Glutamyl-tRNA(Glu). tRNA(Glu) + L-Glutamate + ATP <=> L-Glutamyl-tRNA(Glu) + Diphosphate + AMP (R05578, EC 6.1.1.17). Catalysed by glutamyl-tRNA synthetase: IMCC26134_08515.
Step 2: L-Glutamyl-tRNA(Glu) <=> (S)-4-Amino-5-oxopentanoate. L-Glutamyl-tRNA(Glu) + NADPH + H+ <=> (S)-4-Amino-5-oxopentanoate + tRNA(Glu) + NADP+ (R04109, EC 1.2.1.70). Catalysed by glutamyl-tRNA reductase: IMCC26134_04130.
Step 3: (S)-4-Amino-5-oxopentanoate <=> 5-Aminolevulinate. 5-Aminolevulinate <=> (S)-4-Amino-5-oxopentanoate (R02272, EC 5.4.3.8). Catalysed by glutamate-1-semialdehyde 2,1-aminomutase: IMCC26134_04100, IMCC26134_07500.
Step 4: 5-Aminolevulinate <=> Porphobilinogen. 2 5-Aminolevulinate <=> Porphobilinogen + 2 H2O (R00036, EC 4.2.1.24). Catalysed by porphobilinogen synthase: IMCC26134_06120.
Step 5: Porphobilinogen <=> Hydroxymethylbilane. 4 Porphobilinogen + H2O <=> Hydroxymethylbilane + 4 Ammonia (R00084, EC 2.5.1.61). Catalysed by hydroxymethylbilane synthase: IMCC26134_07205.
Step 6: Hydroxymethylbilane <=> Uroporphyrinogen III. Hydroxymethylbilane <=> Uroporphyrinogen III + H2O (R03165, EC 4.2.1.75). Catalysed by uroporphyrinogen III methyltransferase / synthase: IMCC26134_07200.
Step 7: Uroporphyrinogen III <=> Coproporphyrinogen III. Uroporphyrinogen III <=> Coproporphyrinogen III + 4 CO2 (R03197, EC 4.1.1.37). Catalysed by uroporphyrinogen decarboxylase: IMCC26134_07470.
Step 8: Coproporphyrinogen III <=> Protoporphyrinogen IX. Coproporphyrinogen III + Oxygen <=> Protoporphyrinogen IX + 2 CO2 + 2 H2O (R03220, EC 1.3.3.3). Catalysed by coproporphyrinogen III oxidase: IMCC26134_07465. Alternatively: Coproporphyrinogen III + 2 S-Adenosyl-L-methionine <=> Protoporphyrinogen IX + 2 CO2 + 2 L-Methionine + 2 5'-Deoxyadenosine (R06895, EC 1.3.98.3). Catalysed by oxygen-independent coproporphyrinogen III oxidase: IMCC26134_01765.
Step 9: Protoporphyrinogen IX <=> Protoporphyrin. Protoporphyrinogen IX + 3 Oxygen <=> Protoporphyrin + 3 Hydrogen peroxide (R03222, EC 1.3.3.4). Catalysed by protoporphyrinogen/coproporphyrinogen III oxidase: IMCC26134_07475.
Step 10: Protoporphyrin <=> Heme. Protoporphyrin + Fe2+ <=> Heme + 2 H+ (R00310, EC 4.98.1.1). Catalysed by protoporphyrin/coproporphyrin ferrochelatase: IMCC26134_11160.

## Valine/isoleucine biosynthesis, pyruvate => valine / 2-oxobutanoate => isoleucine (module M00019, complete in this genome)
Step 1: Pyruvate <=> (S)-2-Acetolactate. (S)-2-Acetolactate + CO2 <=> 2 Pyruvate (R00226, EC 2.2.1.6). Catalysed by acetolactate synthase I/II/III large subunit: IMCC26134_03190, IMCC26134_07890; acetolactate synthase I/III small subunit: IMCC26134_07215.
Step 2: (S)-2-Acetolactate <=> 3-Hydroxy-3-methyl-2-oxobutanoic acid (R05071, EC 1.1.1.86). Catalysed by ketol-acid reductoisomerase: IMCC26134_07210.
Step 3: 3-Hydroxy-3-methyl-2-oxobutanoic acid <=> (R)-2,3-Dihydroxy-3-methylbutanoate. (R)-2,3-Dihydroxy-3-methylbutanoate + NADP+ <=> 3-Hydroxy-3-methyl-2-oxobutanoic acid + NADPH + H+ (R04440, EC 1.1.1.86). Catalysed by ketol-acid reductoisomerase: IMCC26134_07210.
  Alternative to steps 2-3: (S)-2-Acetolactate => (R)-2,3-Dihydroxy-3-methylbutanoate. (R)-2,3-Dihydroxy-3-methylbutanoate + NADP+ <=> (S)-2-Acetolactate + NADPH + H+ (R04439, EC 1.1.1.86). Catalysed by ketol-acid reductoisomerase: IMCC26134_07210.
Step 4: (R)-2,3-Dihydroxy-3-methylbutanoate <=> 3-Methyl-2-oxobutanoic acid. (R)-2,3-Dihydroxy-3-methylbutanoate <=> 3-Methyl-2-oxobutanoic acid + H2O (R04441, EC 4.2.1.9). Catalysed by dihydroxy-acid dehydratase: IMCC26134_05740.
Step 5: 3-Methyl-2-oxobutanoic acid <=> L-Valine. L-Valine + 2-Oxoglutarate <=> 3-Methyl-2-oxobutanoic acid + L-Glutamate (R01214, EC 2.6.1.42). Catalysed by branched-chain amino acid aminotransferase: IMCC26134_02450, IMCC26134_05485, IMCC26134_10875.
Step 6: New starting compound: 2-Oxobutanoate <=> (S)-2-Aceto-2-hydroxybutanoate. Pyruvate + 2-Oxobutanoate <=> (S)-2-Aceto-2-hydroxybutanoate + CO2 (R08648, EC 2.2.1.6). Catalysed by acetolactate synthase I/II/III large subunit: IMCC26134_03190, IMCC26134_07890; acetolactate synthase I/III small subunit: IMCC26134_07215.
Step 7: (S)-2-Aceto-2-hydroxybutanoate <=> (R)-3-Hydroxy-3-methyl-2-oxopentanoate (R05069, EC 1.1.1.86). Catalysed by ketol-acid reductoisomerase: IMCC26134_07210.
Step 8: (R)-3-Hydroxy-3-methyl-2-oxopentanoate <=> (R)-2,3-Dihydroxy-3-methylpentanoate. (R)-2,3-Dihydroxy-3-methylpentanoate + NADP+ <=> (R)-3-Hydroxy-3-methyl-2-oxopentanoate + NADPH + H+ (R05068, EC 1.1.1.86). Catalysed by ketol-acid reductoisomerase: IMCC26134_07210.
Step 9: (R)-2,3-Dihydroxy-3-methylpentanoate <=> (S)-3-Methyl-2-oxopentanoic acid. (R)-2,3-Dihydroxy-3-methylpentanoate <=> (S)-3-Methyl-2-oxopentanoic acid + H2O (R05070, EC 4.2.1.9). Catalysed by dihydroxy-acid dehydratase: IMCC26134_05740.
Step 10: (S)-3-Methyl-2-oxopentanoic acid <=> L-Isoleucine. L-Isoleucine + 2-Oxoglutarate <=> (S)-3-Methyl-2-oxopentanoic acid + L-Glutamate (R02199, EC 2.6.1.42). Catalysed by branched-chain amino acid aminotransferase: IMCC26134_02450, IMCC26134_05485, IMCC26134_10875.

## Lysine biosynthesis, DAP aminotransferase pathway, aspartate => lysine (module M00527, complete in this genome)
Step 1: L-Aspartate <=> 4-Phospho-L-aspartate. ATP + L-Aspartate <=> ADP + 4-Phospho-L-aspartate (R00480, EC 2.7.2.4). Catalysed by aspartate kinase: IMCC26134_03765.
Step 2: 4-Phospho-L-aspartate <=> L-Aspartate 4-semialdehyde. L-Aspartate 4-semialdehyde + Orthophosphate + NADP+ <=> 4-Phospho-L-aspartate + NADPH + H+ (R02291, EC 1.2.1.11). Catalysed by aspartate-semialdehyde dehydrogenase: IMCC26134_07225.
Step 3: L-Aspartate 4-semialdehyde <=> (2S,4S)-4-Hydroxy-2,3,4,5-tetrahydrodipicolinate. L-Aspartate 4-semialdehyde + Pyruvate <=> (2S,4S)-4-Hydroxy-2,3,4,5-tetrahydrodipicolinate + H2O (R10147, EC 4.3.3.7). Catalysed by 4-hydroxy-tetrahydrodipicolinate synthase: IMCC26134_03330.
Step 4: (2S,4S)-4-Hydroxy-2,3,4,5-tetrahydrodipicolinate <=> 2,3,4,5-Tetrahydrodipicolinate. 2,3,4,5-Tetrahydrodipicolinate + NAD+ + H2O <=> (2S,4S)-4-Hydroxy-2,3,4,5-tetrahydrodipicolinate + NADH + H+ (R04198, EC 1.17.1.8). Catalysed by 4-hydroxy-tetrahydrodipicolinate reductase: IMCC26134_03325. Alternatively: 2,3,4,5-Tetrahydrodipicolinate + NADP+ + H2O <=> (2S,4S)-4-Hydroxy-2,3,4,5-tetrahydrodipicolinate + NADPH + H+ (R04199, EC 1.17.1.8). Catalysed by 4-hydroxy-tetrahydrodipicolinate reductase: IMCC26134_03325.
Step 5: 2,3,4,5-Tetrahydrodipicolinate <=> LL-2,6-Diaminoheptanedioate. LL-2,6-Diaminoheptanedioate + 2-Oxoglutarate <=> 2,3,4,5-Tetrahydrodipicolinate + L-Glutamate + H2O (R07613, EC 2.6.1.83). Catalysed by LL-diaminopimelate aminotransferase: IMCC26134_10765.
Step 6: LL-2,6-Diaminoheptanedioate <=> meso-2,6-Diaminoheptanedioate (R02735, EC 5.1.1.7). Catalysed by diaminopimelate epimerase: IMCC26134_03990.
Step 7: meso-2,6-Diaminoheptanedioate <=> L-Lysine. meso-2,6-Diaminoheptanedioate <=> L-Lysine + CO2 (R00451, EC 4.1.1.20). Catalysed by diaminopimelate decarboxylase: IMCC26134_11220.

## Tryptophan biosynthesis, chorismate => tryptophan (module M00023, complete in this genome)
Step 1: Chorismate <=> Anthranilate. Chorismate + Ammonia <=> Anthranilate + Pyruvate + H2O (R00985, EC 4.1.3.27). Catalysed by anthranilate synthase component I: IMCC26134_09565; anthranilate synthase component II: IMCC26134_12910. Alternatively: Chorismate + L-Glutamine <=> Anthranilate + Pyruvate + L-Glutamate (R00986, EC 4.1.3.27). Catalysed by anthranilate synthase component I: IMCC26134_09565; anthranilate synthase component II: IMCC26134_12910.
Step 2: Anthranilate <=> N-(5-Phospho-D-ribosyl)anthranilate. N-(5-Phospho-D-ribosyl)anthranilate + Diphosphate <=> Anthranilate + 5-Phospho-alpha-D-ribose 1-diphosphate (R01073, EC 2.4.2.18). Catalysed by anthranilate phosphoribosyltransferase: IMCC26134_05665.
Step 3: N-(5-Phospho-D-ribosyl)anthranilate <=> 1-(2-Carboxyphenylamino)-1-deoxy-D-ribulose 5-phosphate (R03509, EC 5.3.1.24). Catalysed by phosphoribosylanthranilate isomerase: IMCC26134_05800.
Step 4: 1-(2-Carboxyphenylamino)-1-deoxy-D-ribulose 5-phosphate <=> Indoleglycerol phosphate. 1-(2-Carboxyphenylamino)-1-deoxy-D-ribulose 5-phosphate <=> Indoleglycerol phosphate + CO2 + H2O (R03508, EC 4.1.1.48). Catalysed by indole-3-glycerol phosphate synthase: IMCC26134_08310.
Step 5: Indoleglycerol phosphate <=> L-Tryptophan. L-Serine + Indoleglycerol phosphate <=> L-Tryptophan + D-Glyceraldehyde 3-phosphate + H2O (R02722, EC 4.2.1.20). Catalysed by tryptophan synthase alpha chain: IMCC26134_02205; tryptophan synthase beta chain: IMCC26134_04925.

## Threonine biosynthesis, aspartate => homoserine => threonine (module M00018, complete in this genome)
Step 1: L-Aspartate <=> 4-Phospho-L-aspartate. Reaction R00480 (IMCC26134_03765), as in step 1 of module M00527.
Step 2: 4-Phospho-L-aspartate <=> L-Aspartate 4-semialdehyde. Reaction R02291 (IMCC26134_07225), as in step 2 of module M00527.
Step 3: L-Aspartate 4-semialdehyde <=> L-Homoserine. L-Homoserine + NAD+ <=> L-Aspartate 4-semialdehyde + NADH + H+ (R01773, EC 1.1.1.3). Catalysed by homoserine dehydrogenase: IMCC26134_03760. Alternatively: L-Homoserine + NADP+ <=> L-Aspartate 4-semialdehyde + NADPH + H+ (R01775, EC 1.1.1.3). Catalysed by homoserine dehydrogenase: IMCC26134_03760.
Step 4: L-Homoserine <=> O-Phospho-L-homoserine. ATP + L-Homoserine <=> ADP + O-Phospho-L-homoserine (R01771, EC 2.7.1.39). Catalysed by homoserine kinase: IMCC26134_01120.
Step 5: O-Phospho-L-homoserine <=> L-Threonine. O-Phospho-L-homoserine + H2O <=> L-Threonine + Orthophosphate (R01466, EC 4.2.3.1). Catalysed by threonine synthase: IMCC26134_03795.

## Pantothenate biosynthesis, valine/L-aspartate => pantothenate (module M00119, complete in this genome)
Step 1: L-Valine <=> 3-Methyl-2-oxobutanoic acid. Reaction R01214 (IMCC26134_02450, IMCC26134_05485, IMCC26134_10875), as in step 5 of module M00019.
Step 2: 3-Methyl-2-oxobutanoic acid <=> 2-Dehydropantoate. 5,10-Methylenetetrahydrofolate + 3-Methyl-2-oxobutanoic acid + H2O <=> Tetrahydrofolate + 2-Dehydropantoate (R01226, EC 2.1.2.11). Catalysed by 3-methyl-2-oxobutanoate hydroxymethyltransferase: IMCC26134_13425.
Step 3: 2-Dehydropantoate <=> (R)-Pantoate. (R)-Pantoate + NADP+ <=> 2-Dehydropantoate + NADPH + H+ (R02472, EC 1.1.1.169). Catalysed by 2-dehydropantoate 2-reductase: IMCC26134_07880.
Step 4: New starting compound: L-Aspartate <=> beta-Alanine. L-Aspartate <=> beta-Alanine + CO2 (R00489, EC 4.1.1.11). Catalysed by aspartate 1-decarboxylase: IMCC26134_13440.
Step 5: (R)-Pantoate + beta-Alanine <=> Pantothenate. ATP + (R)-Pantoate + beta-Alanine <=> AMP + Diphosphate + Pantothenate (R02473, EC 6.3.2.1). Catalysed by pantoate--beta-alanine ligase: IMCC26134_10760.

## Leucine biosynthesis, 2-oxoisovalerate => 2-oxoisocaproate (module M00432, complete in this genome)
Step 1: 3-Methyl-2-oxobutanoic acid + Acetyl-CoA <=> alpha-Isopropylmalate. alpha-Isopropylmalate + CoA <=> Acetyl-CoA + 3-Methyl-2-oxobutanoic acid + H2O (R01213, EC 2.3.3.13). Catalysed by 2-isopropylmalate synthase: IMCC26134_10205, IMCC26134_10685.
Step 2: alpha-Isopropylmalate <=> (2R,3S)-3-Isopropylmalate. alpha-Isopropylmalate <=> 2-Isopropylmaleate + H2O (R03968, EC 4.2.1.33). Catalysed by 3-isopropylmalate/(R)-2-methylmalate dehydratase large subunit: IMCC26134_02415; 3-isopropylmalate/(R)-2-methylmalate dehydratase small subunit: IMCC26134_02410. Then: (2R,3S)-3-Isopropylmalate <=> 2-Isopropylmaleate + H2O (R04001, EC 4.2.1.33). Catalysed by 3-isopropylmalate/(R)-2-methylmalate dehydratase large subunit: IMCC26134_02415; 3-isopropylmalate/(R)-2-methylmalate dehydratase small subunit: IMCC26134_02410.
Step 3: (2R,3S)-3-Isopropylmalate => 4-Methyl-2-oxopentanoate. (2R,3S)-3-Isopropylmalate + NAD+ <=> (2S)-2-Isopropyl-3-oxosuccinate + NADH + H+ (R04426, EC 1.1.1.85). Catalysed by 3-isopropylmalate dehydrogenase: IMCC26134_03085. Then: 4-Methyl-2-oxopentanoate + CO2 <=> (2S)-2-Isopropyl-3-oxosuccinate (R01652). Non-enzymatic.

## Cysteine biosynthesis, serine => cysteine (module M00021, complete in this genome)
Step 1: L-Serine <=> O-Acetyl-L-serine. L-Serine + Acetyl-CoA <=> O-Acetyl-L-serine + CoA (R00586, EC 2.3.1.30). Catalysed by serine O-acetyltransferase: IMCC26134_06105.
Step 2: O-Acetyl-L-serine + Hydrogen sulfide <=> L-Cysteine. O-Acetyl-L-serine + Hydrogen sulfide <=> L-Cysteine + Acetate (R00897, EC 2.5.1.47). Catalysed by cysteine synthase: IMCC26134_04280.

## Histidine biosynthesis, PRPP => histidine (module M00026, partly present)
Step 1: 5-Phospho-alpha-D-ribose 1-diphosphate <=> 1-(5-Phospho-D-ribosyl)-ATP. 1-(5-Phospho-D-ribosyl)-ATP + Diphosphate <=> ATP + 5-Phospho-alpha-D-ribose 1-diphosphate (R01071, EC 2.4.2.17). Catalysed by ATP phosphoribosyltransferase: IMCC26134_02855.
Step 2: 1-(5-Phospho-D-ribosyl)-ATP <=> Phosphoribosyl-AMP. Reaction R04035. No gene is listed for this step.
Step 3: Phosphoribosyl-AMP <=> 5-(5-Phospho-D-ribosylaminoformimino)-1-(5-phosphoribosyl)-imidazole-4-carboxamide. Phosphoribosyl-AMP + H2O <=> 5-(5-Phospho-D-ribosylaminoformimino)-1-(5-phosphoribosyl)-imidazole-4-carboxamide (R04037, EC 3.5.4.19). Catalysed by phosphoribosyl-AMP cyclohydrolase: IMCC26134_00905.
Step 4: 5-(5-Phospho-D-ribosylaminoformimino)-1-(5-phosphoribosyl)-imidazole-4-carboxamide <=> N-(5'-Phospho-D-1'-ribulosylformimino)-5-amino-1-(5''-phospho-D-ribosyl)-4-imidazolecarboxamide (R04640, EC 5.3.1.16). Catalysed by phosphoribosylformimino-5-aminoimidazole carboxamide ribotide isomerase: IMCC26134_13890.
Step 5: N-(5'-Phospho-D-1'-ribulosylformimino)-5-amino-1-(5''-phospho-D-ribosyl)-4-imidazolecarboxamide <=> D-erythro-1-(Imidazol-4-yl)glycerol 3-phosphate. N-(5'-Phospho-D-1'-ribulosylformimino)-5-amino-1-(5''-phospho-D-ribosyl)-4-imidazolecarboxamide + L-Glutamine <=> D-erythro-1-(Imidazol-4-yl)glycerol 3-phosphate + 1-(5'-Phosphoribosyl)-5-amino-4-imidazolecarboxamide + L-Glutamate (R04558, EC 4.3.2.10). Catalysed by imidazole glycerol-phosphate synthase subunit HisF: IMCC26134_05775; imidazole glycerol-phosphate synthase subunit HisH: IMCC26134_12965.
Step 6: D-erythro-1-(Imidazol-4-yl)glycerol 3-phosphate <=> 3-(Imidazol-4-yl)-2-oxopropyl phosphate. D-erythro-1-(Imidazol-4-yl)glycerol 3-phosphate <=> 3-(Imidazol-4-yl)-2-oxopropyl phosphate + H2O (R03457, EC 4.2.1.19). Catalysed by imidazoleglycerol-phosphate dehydratase: IMCC26134_12970.
Step 7: 3-(Imidazol-4-yl)-2-oxopropyl phosphate <=> L-Histidinol phosphate. L-Histidinol phosphate + 2-Oxoglutarate <=> 3-(Imidazol-4-yl)-2-oxopropyl phosphate + L-Glutamate (R03243, EC 2.6.1.9). Catalysed by histidinol-phosphate aminotransferase: IMCC26134_01265, IMCC26134_12975.
Step 8: L-Histidinol phosphate <=> L-Histidinol. L-Histidinol phosphate + H2O <=> L-Histidinol + Orthophosphate (R03013, EC 3.1.3.15). Catalysed by histidinol-phosphatase (PHP family): IMCC26134_14085; histidinol-phosphatase: IMCC26134_14650.
Step 9: L-Histidinol <=> L-Histidinal. L-Histidinol + NAD+ <=> L-Histidinal + NADH + H+ (R03012, EC 1.1.1.23). Catalysed by histidinol dehydrogenase: IMCC26134_12980.
Step 10: L-Histidinal <=> L-Histidine. L-Histidinal + H2O + NAD+ <=> L-Histidine + NADH + H+ (R01163, EC 1.1.1.23). Catalysed by histidinol dehydrogenase: IMCC26134_12980.

## Riboflavin biosynthesis, plants and bacteria, GTP => riboflavin/FMN/FAD (module M00125, partly present)
Step 1: GTP <=> 2,5-Diamino-6-(5-phospho-D-ribosylamino)pyrimidin-4(3H)-one. GTP + 4 H2O <=> Formate + 2,5-Diamino-6-(5-phospho-D-ribosylamino)pyrimidin-4(3H)-one + 2 Orthophosphate (R00425, EC 3.5.4.25). Catalysed by 3,4-dihydroxy 2-butanone 4-phosphate synthase / GTP cyclohydrolase II: IMCC26134_01955.
Step 2: 2,5-Diamino-6-(5-phospho-D-ribosylamino)pyrimidin-4(3H)-one <=> 5-Amino-6-(5'-phosphoribosylamino)uracil. 2,5-Diamino-6-(5-phospho-D-ribosylamino)pyrimidin-4(3H)-one + H2O <=> 5-Amino-6-(5'-phosphoribosylamino)uracil + Ammonia (R03459, EC 3.5.4.26). Catalysed by diaminohydroxyphosphoribosylaminopyrimidine deaminase / 5-amino-6-(5-phosphoribosylamino)uracil reductase: IMCC26134_08525.
Step 3: 5-Amino-6-(5'-phosphoribosylamino)uracil <=> 5-Amino-6-(5'-phospho-D-ribitylamino)uracil. 5-Amino-6-(5'-phospho-D-ribitylamino)uracil + NADP+ <=> 5-Amino-6-(5'-phosphoribosylamino)uracil + NADPH + H+ (R03458, EC 1.1.1.193). Catalysed by diaminohydroxyphosphoribosylaminopyrimidine deaminase / 5-amino-6-(5-phosphoribosylamino)uracil reductase: IMCC26134_08525.
Step 4: 5-Amino-6-(5'-phospho-D-ribitylamino)uracil <=> 5-Amino-6-(1-D-ribitylamino)uracil. Reaction R07280. No gene is listed for this step.
Step 5: New starting compound: D-Ribulose 5-phosphate <=> L-3,4-Dihydroxybutan-2-one 4-phosphate. D-Ribulose 5-phosphate <=> L-3,4-Dihydroxybutan-2-one 4-phosphate + Formate (R07281, EC 4.1.99.12). Catalysed by 3,4-dihydroxy 2-butanone 4-phosphate synthase / GTP cyclohydrolase II: IMCC26134_01955.
Step 6: 5-Amino-6-(1-D-ribitylamino)uracil + L-3,4-Dihydroxybutan-2-one 4-phosphate <=> 6,7-Dimethyl-8-(D-ribityl)lumazine. 5-Amino-6-(1-D-ribitylamino)uracil + L-3,4-Dihydroxybutan-2-one 4-phosphate <=> 6,7-Dimethyl-8-(D-ribityl)lumazine + 2 H2O + Orthophosphate (R04457, EC 2.5.1.78). Catalysed by 6,7-dimethyl-8-ribityllumazine synthase: IMCC26134_05555.
Step 7: 6,7-Dimethyl-8-(D-ribityl)lumazine <=> Riboflavin. 2 6,7-Dimethyl-8-(D-ribityl)lumazine <=> Riboflavin + 5-Amino-6-(1-D-ribitylamino)uracil (R00066, EC 2.5.1.9). Catalysed by riboflavin synthase: IMCC26134_03220.
Step 8: Riboflavin <=> FMN. ATP + Riboflavin <=> ADP + FMN (R00549, EC 2.7.1.26). Catalysed by riboflavin kinase / FMN adenylyltransferase: IMCC26134_10315.
Step 9: FMN <=> FAD. ATP + FMN <=> Diphosphate + FAD (R00161, EC 2.7.7.2). Catalysed by riboflavin kinase / FMN adenylyltransferase: IMCC26134_10315.

## C5 isoprenoid biosynthesis, non-mevalonate pathway (module M00096, partly present)
Step 1: D-Glyceraldehyde 3-phosphate + Pyruvate <=> 1-Deoxy-D-xylulose 5-phosphate. Pyruvate + D-Glyceraldehyde 3-phosphate <=> 1-Deoxy-D-xylulose 5-phosphate + CO2 (R05636, EC 2.2.1.7). Catalysed by 1-deoxy-D-xylulose-5-phosphate synthase: IMCC26134_03875.
Step 2: 1-Deoxy-D-xylulose 5-phosphate <=> 2-C-Methyl-D-erythritol 4-phosphate. 2-C-Methyl-D-erythritol 4-phosphate + NADP+ <=> 1-Deoxy-D-xylulose 5-phosphate + NADPH + H+ (R05688, EC 1.1.1.267). Catalysed by 1-deoxy-D-xylulose-5-phosphate reductoisomerase: IMCC26134_01670.
Step 3: 2-C-Methyl-D-erythritol 4-phosphate <=> 4-(Cytidine 5'-diphospho)-2-C-methyl-D-erythritol. 2-C-Methyl-D-erythritol 4-phosphate + CTP <=> 4-(Cytidine 5'-diphospho)-2-C-methyl-D-erythritol + Diphosphate (R05633, EC 2.7.7.60). Catalysed by 2-C-methyl-D-erythritol 4-phosphate cytidylyltransferase: IMCC26134_04040.
Step 4: 4-(Cytidine 5'-diphospho)-2-C-methyl-D-erythritol <=> 2-Phospho-4-(cytidine 5'-diphospho)-2-C-methyl-D-erythritol. 4-(Cytidine 5'-diphospho)-2-C-methyl-D-erythritol + ATP <=> 2-Phospho-4-(cytidine 5'-diphospho)-2-C-methyl-D-erythritol + ADP (R05634, EC 2.7.1.148). Catalysed by 4-diphosphocytidyl-2-C-methyl-D-erythritol kinase: IMCC26134_04015.
Step 5: 2-Phospho-4-(cytidine 5'-diphospho)-2-C-methyl-D-erythritol <=> 2-C-Methyl-D-erythritol 2,4-cyclodiphosphate. 2-Phospho-4-(cytidine 5'-diphospho)-2-C-methyl-D-erythritol <=> 2-C-Methyl-D-erythritol 2,4-cyclodiphosphate + CMP (R05637, EC 4.6.1.12). Catalysed by 2-C-methyl-D-erythritol 2,4-cyclodiphosphate synthase: IMCC26134_04045.
Step 6: 2-C-Methyl-D-erythritol 2,4-cyclodiphosphate <=> 1-Hydroxy-2-methyl-2-butenyl 4-diphosphate. 2-C-Methyl-D-erythritol 2,4-cyclodiphosphate + 2 Reduced ferredoxin <=> 1-Hydroxy-2-methyl-2-butenyl 4-diphosphate + H2O + 2 Oxidized ferredoxin (R08689, EC 1.17.7.1). Catalysed by (E)-4-hydroxy-3-methylbut-2-enyl-diphosphate synthase: IMCC26134_01635. Alternatively: 1-Hydroxy-2-methyl-2-butenyl 4-diphosphate + H2O + Oxidized flavodoxin <=> 2-C-Methyl-D-erythritol 2,4-cyclodiphosphate + Reduced flavodoxin (R10859, EC 1.17.7.3). Catalysed by (E)-4-hydroxy-3-methylbut-2-enyl-diphosphate synthase: IMCC26134_01635.
Step 7: 1-Hydroxy-2-methyl-2-butenyl 4-diphosphate <=> Isopentenyl diphosphate. 1-Hydroxy-2-methyl-2-butenyl 4-diphosphate + 2 Reduced ferredoxin + 2 H+ <=> Isopentenyl diphosphate + 2 Oxidized ferredoxin + H2O (R05884, EC 1.17.7.4). Catalysed by 4-hydroxy-3-methylbut-2-en-1-yl diphosphate reductase: IMCC26134_07330.
Step 8: Isopentenyl diphosphate <=> Dimethylallyl diphosphate. Reaction R01123. No gene is listed for this step.

## Menaquinone biosynthesis, chorismate (+ polyprenyl-PP) => menaquinol (module M00116, partly present)
Step 1: Chorismate <=> Isochorismate (R01717, EC 5.4.4.2). Catalysed by menaquinone-specific isochorismate synthase: IMCC26134_06820.
Step 2: Isochorismate <=> 2-Succinyl-5-enolpyruvyl-6-hydroxy-3-cyclohexene-1-carboxylate. Isochorismate + 2-Oxoglutarate <=> 2-Succinyl-5-enolpyruvyl-6-hydroxy-3-cyclohexene-1-carboxylate + CO2 (R08165, EC 2.2.1.9). Catalysed by 2-succinyl-5-enolpyruvyl-6-hydroxy-3-cyclohexene-1-carboxylate synthase: IMCC26134_06815.
Step 3: 2-Succinyl-5-enolpyruvyl-6-hydroxy-3-cyclohexene-1-carboxylate <=> (1R,6R)-6-Hydroxy-2-succinylcyclohexa-2,4-diene-1-carboxylate. Reaction R08166. No gene is listed for this step.
Step 4: (1R,6R)-6-Hydroxy-2-succinylcyclohexa-2,4-diene-1-carboxylate <=> 2-Succinylbenzoate. 2-Succinylbenzoate + H2O <=> (1R,6R)-6-Hydroxy-2-succinylcyclohexa-2,4-diene-1-carboxylate (R04031, EC 4.2.1.113). Catalysed by o-succinylbenzoate synthase: IMCC26134_10050.
Step 5: 2-Succinylbenzoate <=> 2-Succinylbenzoyl-CoA. Reaction R04030. No gene is listed for this step.
Step 6: 2-Succinylbenzoyl-CoA <=> 1,4-Dihydroxy-2-naphthoyl-CoA. 2-Succinylbenzoyl-CoA <=> 1,4-Dihydroxy-2-naphthoyl-CoA + H2O (R07263, EC 4.1.3.36). Catalysed by naphthoate synthase: IMCC26134_06805.
Step 7: 1,4-Dihydroxy-2-naphthoyl-CoA <=> 1,4-Dihydroxy-2-naphthoate. 1,4-Dihydroxy-2-naphthoyl-CoA + H2O <=> 1,4-Dihydroxy-2-naphthoate + CoA (R07262, EC 3.1.2.28). Catalysed by 1,4-dihydroxy-2-naphthoyl-CoA hydrolase: IMCC26134_03090.
Step 8: 1,4-Dihydroxy-2-naphthoate + all-trans-Polyprenyl diphosphate <=> Demethylmenaquinol. all-trans-Polyprenyl diphosphate + 1,4-Dihydroxy-2-naphthoate <=> Demethylmenaquinol + Diphosphate + CO2 (R10757, EC 2.5.1.74). Catalysed by 1,4-dihydroxy-2-naphthoate polyprenyltransferase: IMCC26134_07635.
Step 9: Demethylmenaquinol <=> Menaquinol. Demethylmenaquinol + S-Adenosyl-L-methionine <=> Menaquinol + S-Adenosyl-L-homocysteine (R09736, EC 2.1.1.163). Catalysed by demethylmenaquinone methyltransferase / 2-methoxy-6-polyprenyl-1,4-benzoquinol methylase: IMCC26134_08350.

## Shikimate pathway, phosphoenolpyruvate + erythrose-4P => chorismate (module M00022, partly present)
Step 1: Phosphoenolpyruvate + D-Erythrose 4-phosphate <=> 2-Dehydro-3-deoxy-D-arabino-heptonate 7-phosphate. Phosphoenolpyruvate + D-Erythrose 4-phosphate + H2O <=> 2-Dehydro-3-deoxy-D-arabino-heptonate 7-phosphate + Orthophosphate (R01826, EC 2.5.1.54). Catalysed by 3-deoxy-7-phosphoheptulonate synthase: IMCC26134_13630.
Step 2: 2-Dehydro-3-deoxy-D-arabino-heptonate 7-phosphate <=> 3-Dehydroquinate. 2-Dehydro-3-deoxy-D-arabino-heptonate 7-phosphate <=> 3-Dehydroquinate + Orthophosphate (R03083, EC 4.2.3.4). Catalysed by 3-dehydroquinate synthase: IMCC26134_03200, IMCC26134_05450.
Step 3: 3-Dehydroquinate <=> 3-Dehydroshikimate. 3-Dehydroquinate <=> 3-Dehydroshikimate + H2O (R03084, EC 4.2.1.10). Catalysed by 3-dehydroquinate dehydratase II: IMCC26134_04295.
Step 4: 3-Dehydroshikimate <=> Shikimate. Reaction R02413. No gene is listed for this step.
Step 5: Shikimate <=> Shikimate 3-phosphate. ATP + Shikimate <=> ADP + Shikimate 3-phosphate (R02412, EC 2.7.1.71). Catalysed by shikimate kinase: IMCC26134_08640.
Step 6: Shikimate 3-phosphate <=> 5-O-(1-Carboxyvinyl)-3-phosphoshikimate. Phosphoenolpyruvate + Shikimate 3-phosphate <=> Orthophosphate + 5-O-(1-Carboxyvinyl)-3-phosphoshikimate (R03460, EC 2.5.1.19). Catalysed by 3-phosphoshikimate 1-carboxyvinyltransferase: IMCC26134_06745.
Step 7: 5-O-(1-Carboxyvinyl)-3-phosphoshikimate <=> Chorismate. 5-O-(1-Carboxyvinyl)-3-phosphoshikimate <=> Chorismate + Orthophosphate (R01714, EC 4.2.3.5). Catalysed by chorismate synthase: IMCC26134_01295.

## Ornithine-ammonia cycle (module M00978, partly present)
Step 1: Ammonia <=> L-Glutamine. ATP + L-Glutamate + Ammonia <=> ADP + Orthophosphate + L-Glutamine (R00253, EC 6.3.1.2). Catalysed by glutamine synthetase: IMCC26134_04965.
Step 2: L-Glutamine <=> Carbamoyl phosphate. 2 ATP + L-Glutamine + HCO3- + H2O <=> 2 ADP + Orthophosphate + L-Glutamate + Carbamoyl phosphate (R00575, EC 6.3.5.5). Catalysed by carbamoyl-phosphate synthase large subunit: carB (IMCC26134_11280); carbamoyl-phosphate synthase small subunit: IMCC26134_11775.
Step 3: Carbamoyl phosphate <=> L-Citrulline. Carbamoyl phosphate + L-Ornithine <=> Orthophosphate + L-Citrulline (R01398, EC 2.1.3.3). Catalysed by ornithine carbamoyltransferase: IMCC26134_15210.
Step 4: L-Citrulline <=> N-(L-Arginino)succinate. ATP + L-Citrulline + L-Aspartate <=> AMP + Diphosphate + N-(L-Arginino)succinate (R01954, EC 6.3.4.5). Catalysed by argininosuccinate synthase: IMCC26134_15205.
Step 5: N-(L-Arginino)succinate <=> L-Arginine. N-(L-Arginino)succinate <=> Fumarate + L-Arginine (R01086, EC 4.3.2.1). Catalysed by argininosuccinate lyase: IMCC26134_07010.
Step 6: L-Arginine <=> CO2 + Ammonia. Reaction R13308. No gene is listed for this step.

## Glyoxylate cycle (module M00012, partly present)
Step 1: Acetyl-CoA + Oxaloacetate <=> Citrate. Citrate + CoA <=> Acetyl-CoA + H2O + Oxaloacetate (R00351, EC 2.3.3.1). Catalysed by citrate synthase: gltA (IMCC26134_12960).
Step 2: Citrate <=> cis-Aconitate. Citrate <=> cis-Aconitate + H2O (R01325, EC 4.2.1.3). Catalysed by aconitate hydratase: acnA (IMCC26134_04915).
Step 3: cis-Aconitate <=> Isocitrate. Isocitrate <=> cis-Aconitate + H2O (R01900, EC 4.2.1.3). Catalysed by aconitate hydratase: acnA.
Step 4: Isocitrate <=> Glyoxylate. Reaction R00479. No gene is listed for this step.
Step 5: Acetyl-CoA + Glyoxylate => (S)-Malate. Reaction R00472 or R00473 then R10612. No gene is listed for this step.
Step 6: (S)-Malate <=> Oxaloacetate. (S)-Malate + NAD+ <=> Oxaloacetate + NADH + H+ (R00342, EC 1.1.1.37). Catalysed by malate dehydrogenase: IMCC26134_13635.

## C10-C20 isoprenoid biosynthesis, bacteria (module M00364, partly present)
Step 1: Dimethylallyl diphosphate + Isopentenyl diphosphate <=> Geranyl diphosphate. Dimethylallyl diphosphate + Isopentenyl diphosphate <=> Diphosphate + Geranyl diphosphate (R01658, EC 2.5.1.1). Catalysed by geranylgeranyl diphosphate synthase, type II: IMCC26134_04005.
Step 2: Geranyl diphosphate + Isopentenyl diphosphate <=> trans,trans-Farnesyl diphosphate. Geranyl diphosphate + Isopentenyl diphosphate <=> Diphosphate + trans,trans-Farnesyl diphosphate (R02003, EC 2.5.1.10). Catalysed by geranylgeranyl diphosphate synthase, type II: IMCC26134_04005.
Step 3: trans,trans-Farnesyl diphosphate + Isopentenyl diphosphate <=> Geranylgeranyl diphosphate. trans,trans-Farnesyl diphosphate + Isopentenyl diphosphate <=> Diphosphate + Geranylgeranyl diphosphate (R02061, EC 2.5.1.29). Catalysed by geranylgeranyl diphosphate synthase, type II: IMCC26134_04005.

## Trehalose biosynthesis, D-glucose-1P => trehalose (module M00565, partly present)
Step 1: D-Glucose 1-phosphate <=> ADP-glucose. ATP + D-Glucose 1-phosphate <=> Diphosphate + ADP-glucose (R00948, EC 2.7.7.27). Catalysed by glucose-1-phosphate adenylyltransferase: glgC (IMCC26134_09555).
Step 2: ADP-glucose <=> Amylose. ADP-glucose + Amylose <=> ADP + Amylose (R02421, EC 2.4.1.21). Catalysed by starch synthase: IMCC26134_07615, IMCC26134_12050.
Step 3: Amylose <=> Starch (R02110, EC 2.4.1.18). Catalysed by 1,4-alpha-glucan branching enzyme: IMCC26134_06660.
Step 4: Starch <=> Maltodextrin. Reaction R11261. No gene is listed for this step.
Step 5: Maltodextrin <=> 1-alpha-D-[(1->4)-alpha-D-Glucosyl](n-1)-alpha-D-glucopyranoside. Reaction R01824. No gene is listed for this step.
Step 6: 1-alpha-D-[(1->4)-alpha-D-Glucosyl](n-1)-alpha-D-glucopyranoside <=> alpha,alpha-Trehalose. Reaction R11256. No gene is listed for this step.

## dTDP-L-Rha biosynthesis, Glc-1P => dTDP-L-Rha (module M00793, partly present)
Step 1: D-Glucose 1-phosphate <=> dTDP-glucose. dTTP + D-Glucose 1-phosphate <=> Diphosphate + dTDP-glucose (R02328, EC 2.7.7.24). Catalysed by glucose-1-phosphate thymidylyltransferase: IMCC26134_11825.
Step 2: dTDP-glucose <=> dTDP-4-oxo-6-deoxy-D-glucose. dTDP-glucose <=> dTDP-4-oxo-6-deoxy-D-glucose + H2O (R06513, EC 4.2.1.46). Catalysed by dTDP-glucose 4,6-dehydratase: IMCC26134_07510.
Step 3: dTDP-4-oxo-6-deoxy-D-glucose <=> dTDP-4-dehydro-beta-L-rhamnose. Reaction R06514. No gene is listed for this step.
Step 4: dTDP-4-dehydro-beta-L-rhamnose <=> dTDP-L-rhamnose. Reaction R02777. No gene is listed for this step.

## Further reactions
  2-Phosphoglycolate <=> Glycolate. 2-Phosphoglycolate + H2O <=> Glycolate + Orthophosphate (R01334, EC 3.1.3.18). Catalysed by phosphoglycolate phosphatase: IMCC26134_09185.
  Glycolate + Oxygen <=> Glyoxylate + Hydrogen peroxide (R00475, EC 1.1.3.15). Catalysed by glycolate dehydrogenase FAD-linked subunit: IMCC26134_10015.
  Glyoxylate + L-Glutamate <=> 2-Oxoglutarate + Glycine. Glycine + 2-Oxoglutarate <=> Glyoxylate + L-Glutamate (R00372, EC 2.6.1.-). Catalysed by 2-aminoadipate transaminase: IMCC26134_00910.
  Glycine <=> L-Serine. 5,10-Methylenetetrahydrofolate + Glycine + H2O <=> Tetrahydrofolate + L-Serine (R00945, EC 2.1.2.1). Catalysed by glycine hydroxymethyltransferase: IMCC26134_07060.
  Glycine <=> Ammonia. Glycine + Tetrahydrofolate + NAD+ <=> 5,10-Methylenetetrahydrofolate + Ammonia + CO2 + NADH + H+ (R01221, EC 1.4.1.27). Catalysed by glycine cleavage system P protein (glycine dehydrogenase): IMCC26134_00425; dihydrolipoyl dehydrogenase: IMCC26134_03360, IMCC26134_07630; glycine cleavage system T protein (aminomethyltransferase): IMCC26134_03270; glycine cleavage system H protein: IMCC26134_03275.
  2-Methoxy-6-all-trans-polyprenyl-1,4-benzoquinol <=> 5-Methoxy-2-methyl-3-(all-trans-polyprenyl)benzene-1,4-diol. S-Adenosyl-L-methionine + 2-Methoxy-6-all-trans-polyprenyl-1,4-benzoquinol <=> S-Adenosyl-L-homocysteine + 5-Methoxy-2-methyl-3-(all-trans-polyprenyl)benzene-1,4-diol (R09737, EC 2.1.1.201). Catalysed by demethylmenaquinone methyltransferase / 2-methoxy-6-polyprenyl-1,4-benzoquinol methylase: IMCC26134_08350.
  D-Fructose 6-phosphate <=> D-Mannose 6-phosphate. D-Mannose 6-phosphate <=> D-Fructose 6-phosphate (R00772, EC 5.3.1.8). Catalysed by mannose-6-phosphate isomerase: IMCC26134_00255.
  D-Mannose 1-phosphate <=> GDP-mannose. GTP + D-Mannose 1-phosphate <=> Diphosphate + GDP-mannose (R00885, EC 2.7.7.13). Catalysed by mannose-1-phosphate guanylyltransferase: IMCC26134_10110.
  Uroporphyrinogen III <=> Precorrin 2. 2 S-Adenosyl-L-methionine + Uroporphyrinogen III <=> 2 S-Adenosyl-L-homocysteine + Precorrin 2 (R03194, EC 2.1.1.107). Catalysed by uroporphyrinogen III methyltransferase / synthase: IMCC26134_07200.
  Anthraniloyl-CoA <=> 2-Methylquinolin-4-ol. Anthraniloyl-CoA + 2 Malonyl-CoA <=> 2-Methylquinolin-4-ol + 3 CO2 + 3 CoA (R12049, EC 2.3.1.-). Catalysed by acyl carrier protein: IMCC26134_06175, IMCC26134_09805.
  Indoleglycerol phosphate <=> Indole. Indoleglycerol phosphate <=> Indole + D-Glyceraldehyde 3-phosphate (R02340, EC 4.2.1.20). Catalysed by tryptophan synthase alpha chain: IMCC26134_02205; tryptophan synthase beta chain: IMCC26134_04925.
  L-Methionine <=> S-Adenosyl-L-methionine. Orthophosphate + Diphosphate + S-Adenosyl-L-methionine <=> ATP + L-Methionine + H2O (R00177, EC 2.5.1.6). Catalysed by S-adenosylmethionine synthetase: IMCC26134_05285, IMCC26134_10140.
  Chorismate <=> Prephenate (R01715, EC 5.4.99.5). Catalysed by chorismate mutase / prephenate dehydratase: IMCC26134_07520.
  Prephenate <=> Phenylpyruvate. Prephenate <=> Phenylpyruvate + H2O + CO2 (R01373, EC 4.2.1.51). Catalysed by chorismate mutase / prephenate dehydratase: IMCC26134_07520.
  Phenylpyruvate <=> L-Phenylalanine. L-Phenylalanine + 2-Oxoglutarate <=> Phenylpyruvate + L-Glutamate (R00694, EC 2.6.1.1, 2.6.1.9). Catalysed by aspartate aminotransferase: IMCC26134_06615; histidinol-phosphate aminotransferase: IMCC26134_01265, IMCC26134_12975.
  L-Arogenate <=> L-Phenylalanine. L-Arogenate <=> L-Phenylalanine + H2O + CO2 (R00691, EC 4.2.1.51). Catalysed by chorismate mutase / prephenate dehydratase: IMCC26134_07520.
